115711.10 (emmamglass/PATHGENN): Purine metabolism
Organism: Chlamydia pneumoniae AR39
46 reactions and 31 genes.
The model file names no subsystems; reactions are grouped by the subsystem or pathway that their identifiers have in BiGG, VMH, KEGG or MetaCyc, so a group may be only a fragment of its pathway.
The model names genes by KEGG entries, such as cpn:CPn0244. These are probably homologs, not this organism's own genes.

1. Atp:Damp Phosphotransferase (rxn32473_c), EC 2.7.4.11, 2.7.4.3
   dAMP + ATP + H+ <-> dADP + ADP  (cytosol)
   Genes: cpn:CPn0244

2. 2'-Deoxyadenosine 5'-diphosphate:oxidized-thioredoxin (rxn30428_c), EC 1.17.4.1
   ADP + trdrd <-> H2O + dADP + trdox  (cytosol)
   Genes: cpn:CPn0985 or cpn:CPn0984

3. Dadp Phosphotransferase (rxn31847_c), EC 2.7.4.6
   ATP + dADP <-> ADP + dATP  (cytosol)
   Genes: cpn:CPn0619

4. dATP:pyruvate 2-O-phosphotransferase (rxn35439_c), EC 2.7.1.40
   Phosphoenolpyruvate + H+ + dADP <-> Pyruvate + dATP  (cytosol)
   Genes: cpn:CPn0097

5. GTP:pyruvate 2-O-phosphotransferase (rxn35442_c), EC 2.7.1.40
   GDP + Phosphoenolpyruvate + H+ <-> Pyruvate + GTP  (cytosol)
   Genes: cpn:CPn0097

6. dATP:pyruvate O2-phosphotransferase (rxn35430_c), EC 2.7.1.40
   Phosphoenolpyruvate + H+ + dGDP <-> Pyruvate + dGTP  (cytosol)
   Genes: cpn:CPn0097

7. 2'-Deoxyguanosine 5'-triphosphate diphosphohydrolase (rxn32974_c), EC 3.6.1.-, 3.6.1.19
   dGTP + H2O -> dGMP + PPi + 2 H+  (cytosol)
   Genes: cstr:CBE89_09050 or cpa:CP_1097

8. 2'-Deoxyguanosine 5'-monophosphate phosphohydrolase (rxn32378_c), EC 3.1.3.5
   H2O + dGMP -> Deoxyguanosine + Phosphate  (cytosol)
   Genes: cpn:CPn0262 or ibu:IB211_02953c

9. Dgmp Phosphotransferase (rxn32939_c), EC 2.7.4.12, 2.7.4.8
   ATP + H+ + dGMP <-> ADP + dGDP  (cytosol)
   Genes: cpn:CPn0120

10. 2'-Deoxyguanosine 5'-diphosphate:oxidized-thioredoxin (rxn30429_c), EC 1.17.4.1
   GDP + trdrd <-> dGDP + H2O + trdox  (cytosol)
   Genes: cpn:CPn0985 or cpn:CPn0984

11. Dgdp Phosphotransferase (rxn33383_c), EC 2.7.4.6
   ATP + dGDP <-> ADP + dGTP  (cytosol)
   Genes: cpn:CPn0619

12. Adenylokinase (rxn27685_c), EC 2.7.4.3
   ATP + AMP + H+ <-> 2 ADP  (cytosol)
   Genes: cpn:CPn0244

13. Adenylate Cyclase, Nucleus (rxn35429_c), EC 4.6.1.1
   ATP -> cAMP + PPi + H+  (cytosol)
   Genes: noh:G5V57_02960 or aba:Acid345_2395 or beba:BWI17_07395 or ter:Tery_3412

14. Adenosine 3',5'-Phosphate 5'-Nucleotidohydrolase, Nucleus (rxn35432_c), EC 3.1.4.17, 3.1.4.53
   H2O + cAMP -> AMP + H+  (cytosol)
   Genes: krd:A3780_21260 or lpg:BB562_14870

15. Guanylate Cyclase, Nucleus (rxn35443_c), EC 4.6.1.1, 4.6.1.2
   GTP -> cGMP + PPi + H+  (cytosol)
   Genes: noh:G5V57_02960 or aba:Acid345_2395 or beba:BWI17_07395 or ter:Tery_3412

16. Amp Phosphoribohydrolase (rxn15018_c), EC 3.2.2.4
   H2O + AMP <-> alpha-D-Ribose 5-phosphate + Adenine  (cytosol)
   Genes: cpn:CPn0894

17. ADENPRIBOSYLTRAN-RXN (rxn38024_c), EC 2.4.2.7, 2.4.2.8
   PRPP + Adenine -> PPi + AMP + H+  (cytosol)
   Genes: syf:Synpcc7942_2454

18. Adenine aminohydrolase (rxn00926_c), EC 3.5.4.2
   H2O + H+ + Adenine <-> HYXN + NH3  (cytosol)
   Genes: cpeo:CPE1_0548

19. GTP diphosphohydrolase (diphosphate-forming) (rxn33568_c), EC 3.6.1.19, 3.6.1.8
   H2O + GTP -> PPi + 2 H+ + GMP  (cytosol)
   Genes: cstr:CBE89_09050 or cpa:CP_1097

20. 5'-AMP nucleotidase (rxn30908_c), EC 3.1.3.5
   H2O + GMP <-> Guanosine + Phosphate  (cytosol)
   Genes: cpn:CPn0262 or ibu:IB211_02953c

21. Guanylate Kinase (rxn32176_c), EC 2.7.4.8
   ATP + H+ + GMP <-> ADP + GDP  (cytosol)
   Genes: cpn:CPn0120

22. Diphosphate 5-Phospho-Alpha-D-Ribosyltransferase (rxn32386_c), EC 2.4.2.22, 2.4.2.7, 2.4.2.8
   Guanine + PRPP -> PPi + H+ + GMP  (cytosol)
   Genes: syf:Synpcc7942_2454

23. 1-(5'-Phosphoribosyl)-5-Amino-4-Imidazolecarboxamide:Pyrophosphate Phosphoribosyltransferase (rxn03039_c), EC 2.4.2.7
   5-Amino-4-imidazolecarboxyamide + PRPP -> AICAR + PPi + H+  (cytosol)
   Genes: syf:Synpcc7942_2454

24. Sulfate Adenylyltransferase (rxn33490_c), EC 2.7.7.4
   APS + PPi -> ATP + Sulfate  (cytosol)
   Genes: nio:NITINOP_1277 or fer:FNB15_04195 or gao:A2G06_08380 or gox:GOX0926

25. Adenylylsulfate Kinase (rxn27688_c), EC 2.7.1.25
   ATP + APS <-> 3-phosphoadenylylsulfate + ADP + H+  (cytosol)
   Genes: nio:NITINOP_1277 or fer:FNB15_04195 or gox:GOX0926

26. P1,P4-Bis(5'-nucleosyl)-tetraphosphate nucleotidohydrolase (rxn02020_c), EC 3.6.1.17
   XppppX + H2O -> H+ + XMP + XTP  (cytosol)
   Genes: puv:PUV_13500

27. Gmp Synthetase (rxn27919_c), EC 6.3.4.1, 6.3.5.2
   ATP + NH3 + XMP -> PPi + AMP + 3 H+ + GMP  (cytosol)
   Genes: cpn:CPn0171

28. GMP synthase (rxn38134_c), EC 6.3.5.2
   H2O + ATP + L-Glutamine + XMP -> PPi + AMP + L-Glutamate + 3 H+ + GMP  (cytosol)
   Genes: cpn:CPn0171

29. Xanthosine 5'-Phosphate Phosphohydrolase (rxn33762_c), EC 3.1.3.5
   H2O + XMP -> Xanthosine + Phosphate  (cytosol)
   Genes: cpn:CPn0262 or ibu:IB211_02953c

30. IMP dehydrogenase (rxn27944_c), EC 1.1.1.205
   H2O + NAD + IMP <-> NADH + H+ + XMP  (cytosol)
   Genes: haxi:HAALTHF_52190n or cpj:guaB or bbd:Belba_1216

31. XTP pyrophosphohydrolase (rxn01962_c), EC 3.6.1.-, 3.6.1.19, 3.6.1.66
   XTP + H2O -> PPi + 2 H+ + XMP  (cytosol)
   Genes: cstr:CBE89_09050 or cpa:CP_1097

32. Bis(5'-Nucleosyl)-Tetraphosphatase (Asymmetrical) (rxn32324_c), EC 3.6.1.17
   GppppG + H2O -> GTP + H+ + GMP  (cytosol)
   Genes: puv:PUV_13500

33. 5'-Nucleotidase (rxn31973_c), EC 3.1.3.5
   H2O + AMP -> Adenosine + Phosphate  (cytosol)
   Genes: cpn:CPn0262 or ibu:IB211_02953c

34. 2'-Deoxyadenosine 5'-monophosphate phosphohydrolase (rxn33474_c), EC 3.1.3.5
   H2O + dAMP -> Deoxyadenosine + Phosphate  (cytosol)
   Genes: cpn:CPn0262 or ibu:IB211_02953c

35. ATP:IDP phosphotransferase (rxn33573_c), EC 2.7.4.6
   ATP + IDP <-> ADP + ITP  (cytosol)
   Genes: cpn:CPn0619

36. Inosine 5'-triphosphate pyrophosphohydrolase (rxn32148_c), EC 3.6.1.-, 3.6.1.19, 3.6.1.8
   ITP + H2O -> IMP + PPi + 2 H+  (cytosol)
   Genes: cstr:CBE89_09050 or cpa:CP_1097

37. 5'-AMP nucleotidase (rxn30907_c), EC 3.1.3.5, 3.1.3.99
   H2O + IMP <-> Inosine + Phosphate  (cytosol)
   Genes: cpn:CPn0262 or ibu:IB211_02953c

38. ATP:ADP phosphatransferase (rxn14393_c)
   ->
   Genes: cpn:CPn0619 Closed in the default model.

39. Gdp Phosphotransferase (rxn33024_c), EC 2.7.4.6
   ATP + GDP <-> ADP + GTP  (cytosol)
   Genes: cpn:CPn0619

40. Atp:Didp Phosphotransferase (rxn02517_c), EC 2.7.4.6
   dIDP + ATP <-> dITP + ADP  (cytosol)
   Genes: cpn:CPn0619

41. 2'-Deoxyinosine-5'-triphosphate pyrophosphohydrolase (rxn02518_c), EC 3.6.1.-, 3.6.1.19
   dITP + H2O -> dIMP + PPi + 2 H+  (cytosol)
   Genes: cstr:CBE89_09050 or cpa:CP_1097

42. Guanosine-5'-Triphosphate,3'-Diphosphate Pyrophosphatase (rxn33412_c), EC 3.6.1.11, 3.6.1.40
   Guanosine 5'-triphosphate,3'-diphosphate + H2O -> Guanosine 3',5'-bis(diphosphate) + Phosphate + H+  (cytosol)
   Genes: tcm:HL41_06670

43. 3.6.4.9-RXN (rxn38233_c), EC 3.6.1.15, 3.6.1.3, 3.6.1.5
   H2O + ATP -> ADP + Phosphate + H+  (cytosol)
   Genes: ful:C4N20_00715

44. APS:ATP adenylyltransferase (rxn35431_c), EC 2.7.7.53
   ATP + APS -> Sulfate + H+ + AppppA  (cytosol)
   Genes: suli:C1J05_04215

45. P1,P4-Bis(5'-Adenosyl)-Tetraphosphate Adenylohydrolase (rxn00133_c), EC 3.6.1.17, 3.6.1.61
   AppppA + H2O <-> ATP + AMP + H+  (cytosol)
   Genes: puv:PUV_13500

46. ADP:ATP adenylyltransferase (rxn35428_c), EC 2.7.7.53
   ATP + ADP -> Phosphate + H+ + AppppA  (cytosol)
   Genes: suli:C1J05_04215

Genes: cpn:CPn0171, cpn:CPn0244, noh:G5V57_02960, aba:Acid345_2395, beba:BWI17_07395, ter:Tery_3412, cpn:CPn0894, cstr:CBE89_09050, cpa:CP_1097, syf:Synpcc7942_2454, krd:A3780_21260, lpg:BB562_14870, nio:NITINOP_1277, fer:FNB15_04195, gao:A2G06_08380, gox:GOX0926, cpn:CPn0985, cpn:CPn0984, cpeo:CPE1_0548, puv:PUV_13500, cpn:CPn0262, ibu:IB211_02953c, haxi:HAALTHF_52190n, cpj:guaB, bbd:Belba_1216, cpn:CPn0120, cpn:CPn0619, tcm:HL41_06670, ful:C4N20_00715, cpn:CPn0097, suli:C1J05_04215